L-Ndelta-acetylornithine biosynthesis in an organism or community that the file does not name
Subsystem of output_pathwaytools_CFT073 (PaulineGHG/aucomana), a genome-scale metabolic model of an organism or community that the file does not name. It holds 4 reactions and 3 genes.

1. Ornithine--oxo-glutarate aminotransferase
   L-ornithine + 2-oxoglutarate <=> L-glutamate + L-glutamate-5-semialdehyde  (cytosol)
   Genes: c3828

2. Glutamate 5-kinase
   L-glutamate + ATP => γ-L-glutamyl 5-phosphate + ADP  (cytosol)
   Genes: c0389

3. Gamma-glutamyl phosphate reductase
   γ-L-glutamyl 5-phosphate + NADPH + H+ => phosphate + NADP+ + L-glutamate-5-semialdehyde  (cytosol)
   Genes: c0390

4. L-glutamate 5-semialdehyde dehydratase (spontaneous)
   H+ + H2O + (S)-1-pyrroline-5-carboxylate <=> L-glutamate-5-semialdehyde  (cytosol)

Genes: c0389, c0390, c3828